A KEGG organism pathway
Organism: Marinobacter metalliresistant (Prokaryotes > Bacteria > other Gammaproteobacteria > Marinobacter) (part 1 of 2)
The steps and any description are KEGG's general ones. This genome's genes are matched to them by orthology.

[Reaction sequence 1]
1. beta-D-Glucose 6-phosphate <=> D-Glucono-1,5-lactone 6-phosphate. beta-D-Glucose 6-phosphate + NADP+ <=> D-Glucono-1,5-lactone 6-phosphate + NADPH + H+ (R02736, EC 1.1.1.363, 1.1.1.49). Catalysed by glucose-6-phosphate 1-dehydrogenase: zwf (NLK58_02705), zwf (NLK58_04625). Alternatively: beta-D-Glucose 6-phosphate + NAD+ <=> D-Glucono-1,5-lactone 6-phosphate + NADH + H+ (R10907, EC 1.1.1.363). Catalysed by glucose-6-phosphate 1-dehydrogenase: zwf.
2. D-Glucono-1,5-lactone 6-phosphate <=> 6-Phospho-D-gluconate. D-Glucono-1,5-lactone 6-phosphate + H2O <=> 6-Phospho-D-gluconate (R02035, EC 3.1.1.31). Catalysed by 6-phosphogluconolactonase: pgl (NLK58_04620).
3. 6-Phospho-D-gluconate <=> D-Ribulose 5-phosphate. 6-Phospho-D-gluconate + NADP+ <=> D-Ribulose 5-phosphate + CO2 + NADPH + H+ (R01528, EC 1.1.1.44). Catalysed by 6-phosphogluconate dehydrogenase: gnd (NLK58_02710). Alternatively: 6-Phospho-D-gluconate + NAD+ <=> D-Ribulose 5-phosphate + CO2 + NADH + H+ (R10221, EC 1.1.1.343). Catalysed by 6-phosphogluconate dehydrogenase: gnd.
4. D-Ribulose 5-phosphate <=> D-Xylulose 5-phosphate (R01529, EC 5.1.3.1). Catalysed by ribulose-phosphate 3-epimerase: rpe (NLK58_11045).
5. From the product of step 3: D-Ribulose 5-phosphate <=> D-Ribose 5-phosphate. D-Ribose 5-phosphate <=> D-Ribulose 5-phosphate (R01056, EC 5.3.1.6). Catalysed by ribose 5-phosphate isomerase A: rpiA (NLK58_10685).
6. D-Ribose 5-phosphate + D-Xylulose 5-phosphate <=> Sedoheptulose 7-phosphate + D-Glyceraldehyde 3-phosphate. Sedoheptulose 7-phosphate + D-Glyceraldehyde 3-phosphate <=> D-Ribose 5-phosphate + D-Xylulose 5-phosphate (R01641, EC 2.2.1.1). Catalysed by transketolase: NLK58_05770, NLK58_05775, tkt (NLK58_08710).
7. Sedoheptulose 7-phosphate + D-Glyceraldehyde 3-phosphate <=> D-Erythrose 4-phosphate + D-Fructose 6-phosphate (R08575, EC 2.2.1.2). Catalysed by transaldolase: tal (NLK58_04980).
8. D-Erythrose 4-phosphate + D-Xylulose 5-phosphate <=> D-Fructose 6-phosphate + D-Glyceraldehyde 3-phosphate. D-Fructose 6-phosphate + D-Glyceraldehyde 3-phosphate <=> D-Erythrose 4-phosphate + D-Xylulose 5-phosphate (R01067, EC 2.2.1.1). Catalysed by transketolase: NLK58_05770, NLK58_05775, tkt.
9. D-Fructose 6-phosphate <=> alpha-D-Glucose 6-phosphate. alpha-D-Glucose 6-phosphate <=> D-Fructose 6-phosphate (R13199, EC 5.3.1.9). Catalysed by glucose-6-phosphate isomerase: pgi (NLK58_15930).
10. alpha-D-Glucose 6-phosphate <=> beta-D-Glucose 6-phosphate (R02739, EC 5.1.3.15, 5.3.1.9). Catalysed by glucose-6-phosphate 1-epimerase: NLK58_03410; glucose-6-phosphate isomerase: pgi.

[Reaction sequence 2]
1. Benzoate <=> (1R,6S)-1,6-Dihydroxycyclohexa-2,4-diene-1-carboxylate. Benzoate + NADH + H+ + Oxygen <=> (1R,6S)-1,6-Dihydroxycyclohexa-2,4-diene-1-carboxylate + NAD+ (R05621, EC 1.14.12.10). Catalysed by benzoate/toluate 1,2-dioxygenase subunit alpha: NLK58_15015; benzoate/toluate 1,2-dioxygenase subunit beta: benB (NLK58_15020); benzoate/toluate 1,2-dioxygenase reductase component: benC (NLK58_15025).
2. (1R,6S)-1,6-Dihydroxycyclohexa-2,4-diene-1-carboxylate <=> Catechol. (1R,6S)-1,6-Dihydroxycyclohexa-2,4-diene-1-carboxylate + NAD+ <=> Catechol + NADH + CO2 + H+ (R00813, EC 1.3.1.25). Catalysed by dihydroxycyclohexadiene carboxylate dehydrogenase: benD (NLK58_15030).
3. New starting compound: Toluate <=> cis-1,2-Dihydroxy-4-methylcyclohexa-3,5-diene-1-carboxylate. Toluate + Oxygen + NADH + H+ <=> cis-1,2-Dihydroxy-4-methylcyclohexa-3,5-diene-1-carboxylate + NAD+ (R05290, EC 1.14.12.-). Catalysed by benzoate/toluate 1,2-dioxygenase subunit alpha: NLK58_15015; benzoate/toluate 1,2-dioxygenase subunit beta: benB; benzoate/toluate 1,2-dioxygenase reductase component: benC.
4. cis-1,2-Dihydroxy-4-methylcyclohexa-3,5-diene-1-carboxylate <=> 4-Methylcatechol. cis-1,2-Dihydroxy-4-methylcyclohexa-3,5-diene-1-carboxylate + NAD+ <=> 4-Methylcatechol + CO2 + NADH + H+ (R05292, EC 1.3.1.67). Catalysed by dihydroxycyclohexadiene carboxylate dehydrogenase: benD.
5. New starting compound: o-Toluate <=> 1,2-Dihydroxy-6-methylcyclohexa-3,5-dienecarboxylate. o-Toluate + Oxygen + NADH + H+ <=> 1,2-Dihydroxy-6-methylcyclohexa-3,5-dienecarboxylate + NAD+ (R05428, EC 1.14.12.-). Catalysed by benzoate/toluate 1,2-dioxygenase subunit alpha: NLK58_15015; benzoate/toluate 1,2-dioxygenase subunit beta: benB; benzoate/toluate 1,2-dioxygenase reductase component: benC.
6. 1,2-Dihydroxy-6-methylcyclohexa-3,5-dienecarboxylate <=> 2,3-Dihydroxytoluene. 1,2-Dihydroxy-6-methylcyclohexa-3,5-dienecarboxylate + NAD+ <=> 2,3-Dihydroxytoluene + NADH + CO2 + H+ (R05314, EC 1.3.1.68). Catalysed by dihydroxycyclohexadiene carboxylate dehydrogenase: benD.
7. New starting compound: m-Methylbenzoate <=> 1,6-Dihydroxy-5-methylcyclohexa-2,4-dienecarboxylate. m-Methylbenzoate + NADH + Oxygen + H+ <=> 1,6-Dihydroxy-5-methylcyclohexa-2,4-dienecarboxylate + NAD+ (R05665, EC 1.14.12.-). Catalysed by benzoate/toluate 1,2-dioxygenase subunit alpha: NLK58_15015; benzoate/toluate 1,2-dioxygenase subunit beta: benB; benzoate/toluate 1,2-dioxygenase reductase component: benC.
8. 1,6-Dihydroxy-5-methylcyclohexa-2,4-dienecarboxylate <=> 2,3-Dihydroxytoluene. 1,6-Dihydroxy-5-methylcyclohexa-2,4-dienecarboxylate + NAD+ <=> 2,3-Dihydroxytoluene + CO2 + NADH + H+ (R05309, EC 1.3.1.-). Catalysed by dihydroxycyclohexadiene carboxylate dehydrogenase: benD.

[Reaction sequence 3]
1. Oxaloacetate + Propanoyl-CoA <=> 2-Methylcitrate. 2-Methylcitrate + CoA <=> Propanoyl-CoA + Oxaloacetate + H2O (R00931, EC 2.3.3.5). Catalysed by 2-methylcitrate synthase: prpC (NLK58_03730).
2. 2-Methylcitrate <=> 2-Methyl-trans-aconitate. 2-Methylcitrate <=> 2-Methyl-trans-aconitate + H2O (R11263, EC 4.2.1.117). Catalysed by 2-methylcitrate dehydratase (2-methyl-trans-aconitate forming): acnD (NLK58_03725).
3. 2-Methyl-trans-aconitate <=> (Z)-But-2-ene-1,2,3-tricarboxylate (R11264, EC 5.3.3.-). Catalysed by 2-methylaconitate isomerase: prpF (NLK58_03720).
- Alternative to steps 2-3: 2-Methylcitrate <=> (Z)-But-2-ene-1,2,3-tricarboxylate. 2-Methylcitrate <=> (Z)-But-2-ene-1,2,3-tricarboxylate + H2O (R04424, EC 4.2.1.79). Catalysed by 2-methylcitrate dehydratase: prpD (NLK58_03690).
4. (Z)-But-2-ene-1,2,3-tricarboxylate <=> (2S,3R)-3-Hydroxybutane-1,2,3-tricarboxylate. (2S,3R)-3-Hydroxybutane-1,2,3-tricarboxylate <=> (Z)-But-2-ene-1,2,3-tricarboxylate + H2O (R04425, EC 4.2.1.99). Catalysed by aconitate hydratase 2 / 2-methylisocitrate dehydratase: NLK58_04765; aconitate hydratase A / 2-methylisocitrate dehydratase: acnA (NLK58_11765).
5. (2S,3R)-3-Hydroxybutane-1,2,3-tricarboxylate <=> Succinate. (2S,3R)-3-Hydroxybutane-1,2,3-tricarboxylate <=> Pyruvate + Succinate (R00409, EC 4.1.3.30). Catalysed by isocitrate/methylisocitrate lyase: NLK58_10805; methylisocitrate lyase: prpB (NLK58_03735).
6. Succinate <=> Fumarate. Quinone + Succinate <=> Hydroquinone + Fumarate (R02164, EC 1.3.5.1). Catalysed by succinate dehydrogenase flavoprotein subunit: sdhA (NLK58_01510); succinate dehydrogenase iron-sulfur subunit: NLK58_01515, NLK58_09100; succinate dehydrogenase cytochrome b subunit: sdhC (NLK58_01500); succinate dehydrogenase membrane anchor subunit: sdhD (NLK58_01505).
7. Fumarate <=> (S)-Malate. (S)-Malate <=> Fumarate + H2O (R01082, EC 4.2.1.2). Catalysed by fumarate hydratase, class I: NLK58_19950; fumarate hydratase, class II: NLK58_10390.
8. (S)-Malate <=> Oxaloacetate. (S)-Malate + Quinone <=> Oxaloacetate + Hydroquinone (R00361, EC 1.1.5.4). Catalysed by malate dehydrogenase (quinone): NLK58_02135, mqo (NLK58_10345).

[Reaction sequence 4]
1. L-Aspartate <=> 4-Phospho-L-aspartate. ATP + L-Aspartate <=> ADP + 4-Phospho-L-aspartate (R00480, EC 2.7.2.4). Catalysed by aspartate kinase: NLK58_00385, NLK58_12245.
2. 4-Phospho-L-aspartate <=> L-Aspartate 4-semialdehyde. L-Aspartate 4-semialdehyde + Orthophosphate + NADP+ <=> 4-Phospho-L-aspartate + NADPH + H+ (R02291, EC 1.2.1.11). Catalysed by aspartate-semialdehyde dehydrogenase: asd (NLK58_03135).
3. L-Aspartate 4-semialdehyde <=> L-2,4-Diaminobutanoate. L-Glutamate + L-Aspartate 4-semialdehyde <=> 2-Oxoglutarate + L-2,4-Diaminobutanoate (R06977, EC 2.6.1.76). Catalysed by diaminobutyrate-2-oxoglutarate transaminase: ectB (NLK58_12250).
4. L-2,4-Diaminobutanoate <=> N(gamma)-Acetyldiaminobutyrate. L-2,4-Diaminobutanoate + Acetyl-CoA <=> N(gamma)-Acetyldiaminobutyrate + CoA (R06978, EC 2.3.1.178). Catalysed by L-2,4-diaminobutyric acid acetyltransferase: ectA (NLK58_12255).
5. N(gamma)-Acetyldiaminobutyrate <=> Ectoine. N(gamma)-Acetyldiaminobutyrate <=> H2O + Ectoine (R06979, EC 4.2.1.108). Catalysed by L-ectoine synthase: NLK58_12755.

[Reaction sequence 5]
1. Nitrate <=> Nitrite. Nitrite + Acceptor + H2O <=> Nitrate + Reduced acceptor (R00798, EC 1.7.99.-). Catalysed by nitrate reductase / nitrite oxidoreductase, alpha subunit: NLK58_08970; nitrate reductase / nitrite oxidoreductase, beta subunit: narH (NLK58_08965); assimilatory nitrate reductase catalytic subunit: NLK58_12110; nitrate reductase gamma subunit: narI (NLK58_08955).
2. Nitrite <=> Nitric oxide. Nitric oxide + H2O + Ferricytochrome c <=> Nitrite + Ferrocytochrome c + H+ (R00783, EC 1.7.2.1). Catalysed by nitrite reductase (NO-forming) / hydroxylamine reductase: NLK58_09630. Alternatively: Nitric oxide + H2O + Oxidized azurin <=> Nitrite + Reduced azurin + H+ (R00785, EC 1.7.2.1). Catalysed by nitrite reductase (NO-forming) / hydroxylamine reductase: NLK58_09630.
3. Nitric oxide <=> Nitrous oxide. 2 Nitric oxide + 2 Ferrocytochrome c + 2 H+ <=> Nitrous oxide + 2 Ferricytochrome c + H2O (R00294, EC 1.7.2.5). Catalysed by nitric oxide reductase subunit C: NLK58_09065, NLK58_09575; nitric oxide reductase subunit B: NLK58_09060, NLK58_09580.
4. Nitrous oxide <=> Nitrogen. Nitrogen + 2 Ferricytochrome c + H2O <=> Nitrous oxide + 2 Ferrocytochrome c + 2 H+ (R02804, EC 1.7.2.4). Catalysed by nitrous-oxide reductase: nosZ (NLK58_08925).

[Reaction sequence 6]
1. beta-D-Glucose 6-phosphate <=> D-Glucono-1,5-lactone 6-phosphate. Reaction R02736 (zwf), as in step 1 of reaction sequence 1.
2. D-Glucono-1,5-lactone 6-phosphate <=> 6-Phospho-D-gluconate. Reaction R02035 (pgl), as in step 2 of reaction sequence 1.
3. 6-Phospho-D-gluconate <=> 2-Dehydro-3-deoxy-6-phospho-D-gluconate. 6-Phospho-D-gluconate <=> 2-Dehydro-3-deoxy-6-phospho-D-gluconate + H2O (R02036, EC 4.2.1.12). Catalysed by phosphogluconate dehydratase: edd (NLK58_04600).
4. 2-Dehydro-3-deoxy-6-phospho-D-gluconate <=> D-Glyceraldehyde 3-phosphate + Pyruvate (R05605, EC 4.1.2.14). Catalysed by 2-dehydro-3-deoxyphosphogluconate aldolase / (4S)-4-hydroxy-2-oxoglutarate aldolase: NLK58_04615.

[Reaction sequence 7]
1. Sulfate <=> Adenylyl sulfate. ATP + Sulfate <=> Diphosphate + Adenylyl sulfate (R00529, EC 2.7.7.4). Catalysed by sulfate adenylyltransferase subunit 1: cysN (NLK58_06000), cysN (NLK58_06690); sulfate adenylyltransferase subunit 2: cysD (NLK58_06005), cysD (NLK58_06685).
2. Adenylyl sulfate <=> 3'-Phosphoadenylyl sulfate. ATP + Adenylyl sulfate <=> ADP + 3'-Phosphoadenylyl sulfate (R00509, EC 2.7.1.25). Catalysed by adenylylsulfate kinase: cysC (NLK58_05995).
3. 3'-Phosphoadenylyl sulfate <=> Sulfite. Thioredoxin + 3'-Phosphoadenylyl sulfate <=> Thioredoxin disulfide + Sulfite + Adenosine 3',5'-bisphosphate (R02021, EC 1.8.4.8). Catalysed by phosphoadenosine phosphosulfate reductase: NLK58_03240.
4. Sulfite <=> Hydrogen sulfide. Hydrogen sulfide + 3 NADP+ + 3 H2O <=> Sulfite + 3 NADPH + 3 H+ (R00858, EC 1.8.1.2). Catalysed by sulfite reductase (NADPH) flavoprotein alpha-component: NLK58_02160; sulfite reductase (NADPH) hemoprotein beta-component: NLK58_02960.

[Reaction sequence 8]
1. Catechol <=> cis,cis-Muconate. Catechol + Oxygen <=> cis,cis-Muconate (R00817, EC 1.13.11.1). Catalysed by catechol 1,2-dioxygenase: catA (NLK58_15010).
2. cis,cis-Muconate <=> (S)-5-Oxo-2,5-dihydrofuran-2-acetate (R06989, EC 5.5.1.1). Catalysed by muconate cycloisomerase: NLK58_15000.
3. (S)-5-Oxo-2,5-dihydrofuran-2-acetate <=> 2-Oxo-2,3-dihydrofuran-5-acetate (R06990, EC 5.3.3.4). Catalysed by muconolactone D-isomerase: catC (NLK58_15005).
4. 2-Oxo-2,3-dihydrofuran-5-acetate <=> 3-Oxoadipate. 2-Oxo-2,3-dihydrofuran-5-acetate + H2O <=> 3-Oxoadipate (R02991, EC 3.1.1.24). Catalysed by 3-oxoadipate enol-lactonase: NLK58_14970.

[Reaction sequence 9]
1. Nitrate <=> Nitrite. Reaction R00798 (NLK58_08970, narH, NLK58_12110, narI), as in step 1 of reaction sequence 5. Alternatively: Nitrate + Hydroquinone <=> Nitrite + Quinone + H2O (R09497, EC 1.7.5.1). Catalysed by nitrate reductase / nitrite oxidoreductase, alpha subunit: NLK58_08970; nitrate reductase / nitrite oxidoreductase, beta subunit: narH; nitrate reductase gamma subunit: narI.
2. Nitrite <=> Ammonia. Ammonia + 3 NAD+ + 2 H2O <=> Nitrite + 3 NADH + 3 H+ (R00787, EC 1.7.1.15, 1.7.1.4). Catalysed by nitrite reductase (NADH) large subunit: nirB (NLK58_12140); nitrite reductase (NADH) small subunit: nirD (NLK58_12145); nitrite reductase [NAD(P)H] large subunit: NLK58_12135.

[Reaction sequence 10]
1. Acetyl-CoA <=> Acetyl phosphate. Acetyl-CoA + Orthophosphate <=> CoA + Acetyl phosphate (R00230, EC 2.3.1.8). Catalysed by phosphate acetyltransferase: pta (NLK58_01400).
2. Acetyl phosphate <=> Acetate. ATP + Acetate <=> ADP + Acetyl phosphate (R00315, EC 2.7.2.1). Catalysed by acetate kinase: NLK58_01405.

[Reaction sequence 11 (genes listed for only part of it)]
1. CO2 + D-Ribulose 1,5-bisphosphate <=> 3-Phospho-D-glycerate. Reaction R00024. No gene is listed for this step.
2. 3-Phospho-D-glycerate <=> 3-Phospho-D-glyceroyl phosphate. ATP + 3-Phospho-D-glycerate <=> ADP + 3-Phospho-D-glyceroyl phosphate (R01512, EC 2.7.2.3). Catalysed by phosphoglycerate kinase: NLK58_08700.
3. 3-Phospho-D-glyceroyl phosphate <=> D-Glyceraldehyde 3-phosphate. D-Glyceraldehyde 3-phosphate + Orthophosphate + NAD+ <=> 3-Phospho-D-glyceroyl phosphate + NADH + H+ (R01061, EC 1.2.1.12, 1.2.1.59). Catalysed by glyceraldehyde 3-phosphate dehydrogenase (phosphorylating): gap (NLK58_04605), NLK58_05045; glyceraldehyde-3-phosphate dehydrogenase (NAD(P)+) (phosphorylating): NLK58_09335. Alternatively: D-Glyceraldehyde 3-phosphate + Orthophosphate + NADP+ <=> 3-Phospho-D-glyceroyl phosphate + NADPH + H+ (R01063, EC 1.2.1.59). Catalysed by glyceraldehyde-3-phosphate dehydrogenase (NAD(P)+) (phosphorylating): NLK58_09335.
4. D-Glyceraldehyde 3-phosphate <=> Glycerone phosphate (R01015, EC 5.3.1.1). Catalysed by triosephosphate isomerase (TIM): tpiA (NLK58_04520), tpiA (NLK58_10205).
5. D-Glyceraldehyde 3-phosphate + Glycerone phosphate <=> D-Fructose 1,6-bisphosphate. D-Fructose 1,6-bisphosphate <=> Glycerone phosphate + D-Glyceraldehyde 3-phosphate (R01068, EC 4.1.2.13). Catalysed by fructose-bisphosphate aldolase, class I: NLK58_00980; fructose-bisphosphate aldolase, class II: fba (NLK58_08695).
6. D-Fructose 1,6-bisphosphate <=> D-Fructose 6-phosphate. Reaction R00762. No gene is listed for this step.
7. D-Fructose 6-phosphate + D-Glyceraldehyde 3-phosphate <=> D-Erythrose 4-phosphate + D-Xylulose 5-phosphate. Reaction R01067 (NLK58_05770, NLK58_05775, tkt), as in step 8 of reaction sequence 1.
8. D-Erythrose 4-phosphate + Glycerone phosphate <=> Sedoheptulose 1,7-bisphosphate. Sedoheptulose 1,7-bisphosphate <=> Glycerone phosphate + D-Erythrose 4-phosphate (R01829, EC 4.1.2.13). Catalysed by fructose-bisphosphate aldolase, class I: NLK58_00980; fructose-bisphosphate aldolase, class II: fba.
9. From the product of step 7: D-Erythrose 4-phosphate + D-Fructose 6-phosphate <=> Sedoheptulose 7-phosphate + D-Glyceraldehyde 3-phosphate. Reaction R08575 (tal), as in step 7 of reaction sequence 1.
10. From the product of step 8: Sedoheptulose 1,7-bisphosphate <=> Sedoheptulose 7-phosphate. Reaction R01845. No gene is listed for this step.
11. Sedoheptulose 7-phosphate + D-Glyceraldehyde 3-phosphate <=> D-Ribose 5-phosphate + D-Xylulose 5-phosphate. Reaction R01641 (NLK58_05770, NLK58_05775, tkt), as in step 6 of reaction sequence 1.
12. D-Ribose 5-phosphate <=> D-Ribulose 5-phosphate. Reaction R01056 (rpiA), as in step 5 of reaction sequence 1.
13. From the product of step 11: D-Xylulose 5-phosphate <=> D-Ribulose 5-phosphate. Reaction R01529 (rpe), as in step 4 of reaction sequence 1.
14. D-Ribulose 5-phosphate <=> D-Ribulose 1,5-bisphosphate. ATP + D-Ribulose 5-phosphate <=> ADP + D-Ribulose 1,5-bisphosphate (R01523, EC 2.7.1.19). Catalysed by phosphoribulokinase: NLK58_11160.

[Reaction sequence 12 (genes listed for only part of it)]
1. Acetyl-CoA <=> Pyruvate. 2 Reduced ferredoxin + Acetyl-CoA + CO2 + 2 H+ <=> 2 Oxidized ferredoxin + Pyruvate + CoA (R01196, EC 1.2.7.1). Catalysed by pyruvate-ferredoxin/flavodoxin oxidoreductase: nifJ (NLK58_11545), nifJ (NLK58_19270). Alternatively: Pyruvate + CoA + Oxidized flavodoxin <=> Acetyl-CoA + CO2 + Reduced flavodoxin (R10866, EC 1.2.8.1). Catalysed by pyruvate-ferredoxin/flavodoxin oxidoreductase: nifJ.
2. Pyruvate <=> Phosphoenolpyruvate. ATP + Pyruvate + H2O <=> AMP + Phosphoenolpyruvate + Orthophosphate (R00199, EC 2.7.9.2). Catalysed by pyruvate, water dikinase: ppsA (NLK58_04900).
3. Phosphoenolpyruvate <=> Oxaloacetate. Orthophosphate + Oxaloacetate <=> H2O + Phosphoenolpyruvate + CO2 (R00345, EC 4.1.1.31). Catalysed by phosphoenolpyruvate carboxylase: ppc (NLK58_18540).
- Alternative to steps 2-3: Pyruvate <=> Oxaloacetate. ATP + Pyruvate + HCO3- <=> ADP + Orthophosphate + Oxaloacetate (R00344, EC 6.4.1.1). Catalysed by pyruvate carboxylase subunit A: NLK58_14455; pyruvate carboxylase subunit B: oadA (NLK58_14460).
4. Oxaloacetate <=> (S)-Malate. Reaction R00342. No gene is listed for this step.
5. (S)-Malate <=> Fumarate. Reaction R01082 (NLK58_19950, NLK58_10390), as in step 7 of reaction sequence 3.
6. Fumarate <=> Succinate. Reaction R02164 (sdhA, NLK58_01515, NLK58_09100, sdhC, sdhD), as in step 6 of reaction sequence 3.
7. Succinate <=> Succinyl-CoA. ATP + Succinate + CoA <=> ADP + Orthophosphate + Succinyl-CoA (R00405, EC 6.2.1.5). Catalysed by succinyl-CoA synthetase alpha subunit: sucD (NLK58_01540); succinyl-CoA synthetase beta subunit: sucC (NLK58_01535).
8. Succinyl-CoA <=> 2-Oxoglutarate. Reaction R01197. No gene is listed for this step.
9. 2-Oxoglutarate <=> Isocitrate. Isocitrate + NADP+ <=> 2-Oxoglutarate + CO2 + NADPH + H+ (R00267, EC 1.1.1.42). Catalysed by isocitrate dehydrogenase: NLK58_12700.
10. Isocitrate <=> cis-Aconitate. Isocitrate <=> cis-Aconitate + H2O (R01900, EC 4.2.1.3). Catalysed by aconitate hydratase 2 / 2-methylisocitrate dehydratase: NLK58_04765; aconitate hydratase A / 2-methylisocitrate dehydratase: acnA.
11. cis-Aconitate <=> Citrate. Citrate <=> cis-Aconitate + H2O (R01325, EC 4.2.1.3). Catalysed by aconitate hydratase 2 / 2-methylisocitrate dehydratase: NLK58_04765; aconitate hydratase A / 2-methylisocitrate dehydratase: acnA.
12. Citrate <=> (3S)-Citryl-CoA. Reaction R01322. No gene is listed for this step.
13. (3S)-Citryl-CoA <=> Oxaloacetate + Acetyl-CoA. Reaction R00354. No gene is listed for this step.

[Reaction sequence 13]
1. Phenylacetic acid <=> Phenylacetyl-CoA. ATP + Phenylacetic acid + CoA <=> AMP + Diphosphate + Phenylacetyl-CoA (R02539, EC 6.2.1.30). Catalysed by phenylacetate-CoA ligase: paaF (NLK58_07665).
2. Phenylacetyl-CoA <=> 2-(1,2-Epoxy-1,2-dihydrophenyl)acetyl-CoA. Phenylacetyl-CoA + Oxygen + NADPH + H+ <=> 2-(1,2-Epoxy-1,2-dihydrophenyl)acetyl-CoA + H2O + NADP+ (R09838, EC 1.14.13.149). Catalysed by ring-1,2-phenylacetyl-CoA epoxidase subunit PaaA: paaA (NLK58_07670); ring-1,2-phenylacetyl-CoA epoxidase subunit PaaB: paaB (NLK58_07675); ring-1,2-phenylacetyl-CoA epoxidase subunit PaaC: paaC (NLK58_07680); ring-1,2-phenylacetyl-CoA epoxidase subunit PaaD: paaJ (NLK58_07685); ring-1,2-phenylacetyl-CoA epoxidase subunit PaaE: paaK (NLK58_07690).
3. 2-(1,2-Epoxy-1,2-dihydrophenyl)acetyl-CoA <=> 2-Oxepin-2(3H)-ylideneacetyl-CoA (R09837, EC 5.3.3.18). Catalysed by 2-(1,2-epoxy-1,2-dihydrophenyl)acetyl-CoA isomerase: paaG (NLK58_07645).
4. 2-Oxepin-2(3H)-ylideneacetyl-CoA <=> 3-Oxo-5,6-dehydrosuberyl-CoA semialdehyde. 2-Oxepin-2(3H)-ylideneacetyl-CoA + H2O <=> 3-Oxo-5,6-dehydrosuberyl-CoA semialdehyde (R09836, EC 3.3.2.12). Catalysed by oxepin-CoA hydrolase / 3-oxo-5,6-dehydrosuberyl-CoA semialdehyde dehydrogenase: paaZ (NLK58_07695).
5. 3-Oxo-5,6-dehydrosuberyl-CoA semialdehyde <=> 3-Oxo-5,6-dehydrosuberyl-CoA. 3-Oxo-5,6-dehydrosuberyl-CoA semialdehyde + NADP+ + H2O <=> 3-Oxo-5,6-dehydrosuberyl-CoA + NADPH + H+ (R09820, EC 1.2.1.91). Catalysed by oxepin-CoA hydrolase / 3-oxo-5,6-dehydrosuberyl-CoA semialdehyde dehydrogenase: paaZ.
6. 3-Oxo-5,6-dehydrosuberyl-CoA <=> 5-Carboxy-2-pentenoyl-CoA. 3-Oxo-5,6-dehydrosuberyl-CoA + CoA <=> 5-Carboxy-2-pentenoyl-CoA + Acetyl-CoA (R09839, EC 2.3.1.223). Catalysed by 2-(1,2-epoxy-1,2-dihydrophenyl)acetyl-CoA isomerase: paaG.
7. 5-Carboxy-2-pentenoyl-CoA <=> (3S)-3-Hydroxyadipyl-CoA. 5-Carboxy-2-pentenoyl-CoA + H2O <=> (3S)-3-Hydroxyadipyl-CoA (R06942, EC 4.2.1.17). Catalysed by 3-hydroxyacyl-CoA dehydrogenase / enoyl-CoA hydratase / 3-hydroxybutyryl-CoA epimerase: NLK58_20395; 3-hydroxyacyl-CoA dehydrogenase / enoyl-CoA hydratase / 3-hydroxybutyryl-CoA epimerase / enoyl-CoA isomerase: fadB (NLK58_01475).
8. (3S)-3-Hydroxyadipyl-CoA <=> 3-Oxoadipyl-CoA. (3S)-3-Hydroxyadipyl-CoA + NAD+ <=> 3-Oxoadipyl-CoA + NADH + H+ (R06941, EC 1.1.1.157, 1.1.1.35). Catalysed by 3-hydroxybutyryl-CoA dehydrogenase: paaC (NLK58_07650); 3-hydroxyacyl-CoA dehydrogenase / enoyl-CoA hydratase / 3-hydroxybutyryl-CoA epimerase: NLK58_20395; 3-hydroxyacyl-CoA dehydrogenase / enoyl-CoA hydratase / 3-hydroxybutyryl-CoA epimerase / enoyl-CoA isomerase: fadB.
9. 3-Oxoadipyl-CoA <=> Succinyl-CoA. Succinyl-CoA + Acetyl-CoA <=> CoA + 3-Oxoadipyl-CoA (R00829, EC 2.3.1.16, 2.3.1.174). Catalysed by acetyl-CoA acyltransferase: fadA (NLK58_01480); 3-oxoadipyl-CoA thiolase: pcaF (NLK58_07660), pcaF (NLK58_14975).

[Reaction sequence 14 (genes listed for only part of it)]
1. L-Lysine <=> 5-Aminopentanamide. Reaction R00449. No gene is listed for this step.
2. 5-Aminopentanamide <=> 5-Aminopentanoate. Reaction R02273. No gene is listed for this step.
3. 5-Aminopentanoate <=> 5-Oxopentanoate. 5-Aminopentanoate + 2-Oxoglutarate <=> 5-Oxopentanoate + L-Glutamate (R02274, EC 2.6.1.48). Catalysed by 4-aminobutyrate aminotransferase / (S)-3-amino-2-methylpropionate transaminase / 5-aminovalerate transaminase: gabT (NLK58_13055).
4. 5-Oxopentanoate <=> Glutarate. 5-Oxopentanoate + NAD+ + H2O <=> Glutarate + NADH + H+ (R02401, EC 1.2.1.20). Catalysed by succinate-semialdehyde dehydrogenase / glutarate-semialdehyde dehydrogenase: NLK58_01955, NLK58_11640.
5. Glutarate + 2-Oxoglutarate <=> (S)-2-Hydroxyglutarate + Succinate. Reaction R12216. No gene is listed for this step.
6. (S)-2-Hydroxyglutarate <=> 2-Oxoglutarate. Reaction R12217. No gene is listed for this step.
7. From the product of step 4: Glutarate <=> Glutaryl-CoA. Glutarate + Succinyl-CoA <=> Glutaryl-CoA + Succinate (R13035, EC 2.8.3.-). Catalysed by glutaryl-CoA transferase: NLK58_01960.
8. Glutaryl-CoA <=> Crotonoyl-CoA. Glutaryl-CoA + Electron-transferring flavoprotein <=> Crotonoyl-CoA + Reduced electron-transferring flavoprotein + CO2 (R02488, EC 1.3.8.6). Catalysed by glutaryl-CoA dehydrogenase: NLK58_14465.
9. Crotonoyl-CoA <=> (S)-3-Hydroxybutanoyl-CoA. (S)-3-Hydroxybutanoyl-CoA <=> Crotonoyl-CoA + H2O (R03026, EC 4.2.1.17). Catalysed by 3-hydroxyacyl-CoA dehydrogenase / enoyl-CoA hydratase / 3-hydroxybutyryl-CoA epimerase: NLK58_20395; 3-hydroxyacyl-CoA dehydrogenase / enoyl-CoA hydratase / 3-hydroxybutyryl-CoA epimerase / enoyl-CoA isomerase: fadB.
10. (S)-3-Hydroxybutanoyl-CoA <=> Acetoacetyl-CoA. (S)-3-Hydroxybutanoyl-CoA + NAD+ <=> Acetoacetyl-CoA + NADH + H+ (R01975, EC 1.1.1.35). Catalysed by 3-hydroxyacyl-CoA dehydrogenase / enoyl-CoA hydratase / 3-hydroxybutyryl-CoA epimerase: NLK58_20395; 3-hydroxyacyl-CoA dehydrogenase / enoyl-CoA hydratase / 3-hydroxybutyryl-CoA epimerase / enoyl-CoA isomerase: fadB; 3-hydroxyacyl-CoA dehydrogenase: NLK58_14475.
11. Acetoacetyl-CoA <=> Acetyl-CoA. 2 Acetyl-CoA <=> CoA + Acetoacetyl-CoA (R00238, EC 2.3.1.16, 2.3.1.9). Catalysed by acetyl-CoA C-acetyltransferase: NLK58_02250, NLK58_05535, NLK58_06495, NLK58_08780, NLK58_09830, NLK58_19355, NLK58_20400; acetyl-CoA acyltransferase: fadA.

[Reaction sequence 15 (genes listed for only part of it)]
1. S,S-Dimethyl-beta-propiothetin <=> Dimethyl sulfide + 3-Hydroxypropanoate. Reaction R13452. No gene is listed for this step.
2. 3-Hydroxypropanoate <=> 3-Oxopropanoate (R13457). Catalysed by 3-hydroxypropionate dehydrogenase: NLK58_07485.
3. 3-Oxopropanoate <=> Acetyl-CoA. 3-Oxopropanoate + CoA + NAD+ <=> Acetyl-CoA + CO2 + NADH + H+ (R00705, EC 1.2.1.18, 1.2.1.27). Catalysed by malonate-semialdehyde dehydrogenase (acetylating) / methylmalonate-semialdehyde dehydrogenase: NLK58_07480, NLK58_19040. Alternatively: 3-Oxopropanoate + CoA + NADP+ <=> Acetyl-CoA + CO2 + NADPH + H+ (R00706, EC 1.2.1.18). Catalysed by malonate-semialdehyde dehydrogenase (acetylating) / methylmalonate-semialdehyde dehydrogenase: NLK58_07480, NLK58_19040.

[Reaction sequence 16 (genes listed for only part of it)]
1. S,S-Dimethyl-beta-propiothetin <=> 3-(Methylthio)propanoate. Reaction R10333. No gene is listed for this step.
2. 3-(Methylthio)propanoate <=> 3-(Methylthio)propanoyl-CoA. ATP + 3-(Methylthio)propanoate + CoA <=> AMP + Diphosphate + 3-(Methylthio)propanoyl-CoA (R10820, EC 6.2.1.44). Catalysed by 3-(methylthio)propionyl---CoA ligase: NLK58_01920, NLK58_19525.
3. 3-(Methylthio)propanoyl-CoA <=> 3-(Methylthio)acryloyl-CoA. 3-(Methylthio)propanoyl-CoA + Acceptor <=> 3-(Methylthio)acryloyl-CoA + Reduced acceptor (R11130, EC 1.3.99.41). Catalysed by 3-(methylsulfanyl)propanoyl-CoA dehydrogenase: NLK58_06760, NLK58_06765, NLK58_13145.
4. 3-(Methylthio)acryloyl-CoA <=> Methanethiol + Acetaldehyde. Reaction R10936. No gene is listed for this step.

[Further reactions]
- Acetyl-CoA <=> Malonyl-CoA. ATP + Acetyl-CoA + HCO3- <=> ADP + Orthophosphate + Malonyl-CoA (R00742, EC 6.4.1.2). Catalysed by acetyl-CoA carboxylase, biotin carboxylase subunit: accC (NLK58_10720); acetyl-CoA carboxylase carboxyl transferase subunit alpha: accA (NLK58_00145); acetyl-CoA carboxylase carboxyl transferase subunit beta: accD (NLK58_03105); acetyl-CoA carboxylase biotin carboxyl carrier protein: accB (NLK58_10715).
- 3-Hydroxypropionyl-CoA <=> Propenoyl-CoA. 3-Hydroxypropionyl-CoA <=> Propenoyl-CoA + H2O (R03045, EC 4.2.1.17). Catalysed by 3-hydroxyacyl-CoA dehydrogenase / enoyl-CoA hydratase / 3-hydroxybutyryl-CoA epimerase: NLK58_20395; 3-hydroxyacyl-CoA dehydrogenase / enoyl-CoA hydratase / 3-hydroxybutyryl-CoA epimerase / enoyl-CoA isomerase: fadB.
- Propenoyl-CoA <=> Propanoyl-CoA. Propanoyl-CoA + NADP+ <=> Propenoyl-CoA + NADPH + H+ (R00919, EC 1.3.1.-). Catalysed by acrylyl-CoA reductase (NADPH): NLK58_02970.
- Acetoacetyl-CoA <=> (R)-3-Hydroxybutanoyl-CoA. (R)-3-Hydroxybutanoyl-CoA + NADP+ <=> Acetoacetyl-CoA + NADPH + H+ (R01977, EC 1.1.1.36). Catalysed by acetoacetyl-CoA reductase: NLK58_05765, fabG (NLK58_08055).
- (R)-3-Hydroxybutanoyl-CoA <=> Crotonoyl-CoA. (R)-3-Hydroxybutanoyl-CoA <=> Crotonoyl-CoA + H2O (R03027, EC 4.2.1.55). Catalysed by 3-hydroxybutyryl-CoA dehydratase: NLK58_03300, NLK58_18850.
- Oxaloacetate + Acetyl-CoA <=> Citrate. Citrate + CoA <=> Acetyl-CoA + H2O + Oxaloacetate (R00351, EC 2.3.3.1, 2.3.3.5). Catalysed by citrate synthase: gltA (NLK58_01495); 2-methylcitrate synthase: prpC.
- Isocitrate <=> Oxalosuccinate. Isocitrate + NADP+ <=> Oxalosuccinate + NADPH + H+ (R01899, EC 1.1.1.42). Catalysed by isocitrate dehydrogenase: NLK58_12700.
- Oxalosuccinate <=> 2-Oxoglutarate. Oxalosuccinate <=> 2-Oxoglutarate + CO2 (R00268, EC 1.1.1.42). Catalysed by isocitrate dehydrogenase: NLK58_12700.
- 2-Oxoglutarate <=> L-Glutamate. L-Glutamate + NADP+ + H2O <=> 2-Oxoglutarate + Ammonia + NADPH + H+ (R00248, EC 1.4.1.13, 1.4.1.3). Catalysed by glutamate dehydrogenase (NAD(P)+): NLK58_13635; glutamate synthase (NADPH) large chain: gltB (NLK58_16830); glutamate synthase (NADPH) small chain: NLK58_16835.
- (R)-2-Hydroxyglutarate <=> 2-Oxoglutarate (R13036, EC 1.1.-.-). Catalysed by (R)-2-hydroxyglutarate dehydrogenase: NLK58_18660.
- Glycine <=> L-Serine. 5,10-Methylenetetrahydrofolate + Glycine + H2O <=> Tetrahydrofolate + L-Serine (R00945, EC 2.1.2.1). Catalysed by glycine hydroxymethyltransferase: NLK58_17320.
- Hydroxypyruvate <=> D-Glycerate. D-Glycerate + NAD+ <=> Hydroxypyruvate + NADH + H+ (R01388, EC 1.1.1.29). Catalysed by glycerate dehydrogenase: NLK58_08805.
- 2-Phospho-D-glycerate <=> Phosphoenolpyruvate. 2-Phospho-D-glycerate <=> Phosphoenolpyruvate + H2O (R00658, EC 4.2.1.11). Catalysed by enolase 1/2/3: eno (NLK58_00165), eno (NLK58_04525).
- Acetate <=> Acetyl-CoA. ATP + Acetate + CoA <=> AMP + Diphosphate + Acetyl-CoA (R00235, EC 6.2.1.1). Catalysed by acetyl-CoA synthetase: acs (NLK58_18615), NLK58_19100.
- Formate + Tetrahydrofolate <=> 10-Formyltetrahydrofolate. Tetrahydrofolate + Formate + ATP <=> ADP + Orthophosphate + 10-Formyltetrahydrofolate (R00943, EC 6.3.4.3). Catalysed by formate--tetrahydrofolate ligase: NLK58_07970.
- 10-Formyltetrahydrofolate <=> 5,10-Methenyltetrahydrofolate. 5,10-Methenyltetrahydrofolate + H2O <=> 10-Formyltetrahydrofolate + H+ (R01655, EC 3.5.4.9). Catalysed by methylenetetrahydrofolate dehydrogenase (NADP+) / methenyltetrahydrofolate cyclohydrolase: folD (NLK58_04685).
- 5,10-Methenyltetrahydrofolate <=> 5,10-Methylenetetrahydrofolate. 5,10-Methylenetetrahydrofolate + NADP+ <=> 5,10-Methenyltetrahydrofolate + NADPH (R01220, EC 1.5.1.5). Catalysed by methylenetetrahydrofolate dehydrogenase (NADP+) / methenyltetrahydrofolate cyclohydrolase: folD.
- 5,10-Methylenetetrahydrofolate <=> 5-Methyltetrahydrofolate. 5-Methyltetrahydrofolate + NAD+ <=> 5,10-Methylenetetrahydrofolate + NADH + H+ (R07168, EC 1.5.1.54). Catalysed by methylenetetrahydrofolate reductase (NADH): NLK58_07975, metF (NLK58_08730).
- Maleic acid <=> Fumarate (R01087, EC 5.2.1.1). Catalysed by maleate isomerase: NLK58_19475.
- D-Fructose 6-phosphate <=> D-Fructose 1,6-bisphosphate. ATP + D-Fructose 6-phosphate <=> ADP + D-Fructose 1,6-bisphosphate (R00756, EC 2.7.1.11). Catalysed by ATP-dependent phosphofructokinase / diphosphate-dependent phosphofructokinase: NLK58_17950.
- Oxaloacetate <=> Phosphoenolpyruvate. ATP + Oxaloacetate <=> ADP + Phosphoenolpyruvate + CO2 (R00341, EC 4.1.1.49). Catalysed by phosphoenolpyruvate carboxykinase (ATP): NLK58_14085.
- (S)-Malate <=> Pyruvate + CO2. (S)-Malate + NADP+ <=> Pyruvate + CO2 + NADPH + H+ (R00216, EC 1.1.1.40). Catalysed by malate dehydrogenase (oxaloacetate-decarboxylating)(NADP+): NLK58_16780.
- Nitrite <=> Ammonia. Ammonia + 3 NADP+ + 2 H2O <=> Nitrite + 3 NADPH + 3 H+ (R00789, EC 1.7.1.4). Catalysed by nitrite reductase [NAD(P)H] large subunit: NLK58_12135.
- Thiosulfate <=> Tetrathionate. 2 Thiosulfate + 2 Ferricytochrome c <=> Tetrathionate + 2 Ferrocytochrome c (R00029, EC 1.8.2.2). Catalysed by thiosulfate dehydrogenase: NLK58_08430.
- Thiosulfate <=> Sulfate. Thiosulfate + 5 H2O + 8 Ferricytochrome c <=> 2 Sulfate + 8 Ferrocytochrome c + 10 H+ (R10151). Catalysed by sulfane dehydrogenase subunit SoxC: soxC (NLK58_08115); S-disulfanyl-L-cysteine oxidoreductase SoxD: NLK58_08120.
- Hydrogen sulfide <=> Sulfur. Hydrogen sulfide + 2 Ferricytochrome c <=> Sulfur + 2 Ferrocytochrome c + 2 H+ (R09499, EC 1.8.2.3). Catalysed by cytochrome subunit of sulfide dehydrogenase: NLK58_15500.
- Acetaldehyde <=> Acetate. Acetaldehyde + NAD+ + H2O <=> Acetate + NADH + H+ (R00710, EC 1.2.1.3). Catalysed by aldehyde dehydrogenase (NAD+): NLK58_14480.
- Acetaldehyde <=> Acetate. Acetaldehyde + NADP+ + H2O <=> Acetate + NADPH + H+ (R00711, EC 1.2.1.-). Catalysed by aldehyde dehydrogenase: NLK58_10445.
- Glycolate <=> Glyoxylate. Glycolate + Oxygen <=> Glyoxylate + Hydrogen peroxide (R00475, EC 1.1.3.15). Catalysed by glycolate dehydrogenase FAD-linked subunit: NLK58_09975; glycolate dehydrogenase FAD-binding subunit: glcE (NLK58_09970); glycolate dehydrogenase iron-sulfur subunit: glcF (NLK58_09965).
- Glycolate <=> Glyoxylate. Glycolate + Acceptor <=> Glyoxylate + Reduced acceptor (R00476, EC 1.1.99.14). Catalysed by glycolate dehydrogenase FAD-linked subunit: NLK58_09975; glycolate dehydrogenase FAD-binding subunit: glcE; glycolate dehydrogenase iron-sulfur subunit: glcF.
- Glycolate <=> Glyoxylate. Glycolate + NAD+ <=> Glyoxylate + NADH + H+ (R00717, EC 1.1.1.29). Catalysed by glycerate dehydrogenase: NLK58_08805.

The pathway described above: Microbial metabolism in diverse environments - Marinobacter metalliresistant
KEGG pathway mmee01120
Class: Pathway map
